A KEGG organism pathway
Organism: Nostoc sp. PCC 7524 (Prokaryotes > Bacteria > Cyanobacteriota > Nostoc)
The steps and any description are KEGG's general ones. This genome's genes are matched to them by orthology.

Reactions
Links L-Tryptophan and Indolepyruvate. L-Tryptophan + NAD+ + H2O <=> Indolepyruvate + Ammonia + NADH + H+ (R00675, EC 1.4.1.19). Catalysed by tryptophan dehydrogenase: Nos7524_0908.
Indole-3-acetaldehyde => Indole-3-acetate. Indole-3-acetaldehyde + NAD+ + H2O <=> Indole-3-acetate + NADH + H+ (R02678, EC 1.2.1.3). Catalysed by aldehyde dehydrogenase (NAD+): Nos7524_1322, Nos7524_1599.
(Indol-3-yl)acetamide => Indole-3-acetate. (Indol-3-yl)acetamide + H2O <=> Indole-3-acetate + Ammonia (R03096, EC 3.5.1.4). Catalysed by amidase: Nos7524_3348.
2-Oxoadipate => Glutaryl-CoA. 2-Oxoadipate + CoA + NAD+ <=> Glutaryl-CoA + CO2 + NADH + H+ (R01933, EC 1.2.1.-). Catalysed by dihydrolipoyl dehydrogenase: Nos7524_3529.
5-Hydroxyindoleacetaldehyde => 5-Hydroxyindoleacetate. 5-Hydroxyindoleacetaldehyde + NAD+ + H2O <=> 5-Hydroxyindoleacetate + H+ + NADH (R04903, EC 1.2.1.3). Catalysed by aldehyde dehydrogenase (NAD+): Nos7524_1322, Nos7524_1599.

Compounds on the reference map, across all species
Acetyl-CoA; L-Tryptophan; Anthranilate; 2-Oxoadipate; L-Kynurenine; Indolepyruvate; Acetoacetyl-CoA; Tryptamine; Indole; Glutaryl-CoA; 3-Hydroxyanthranilate; Indole-3-acetaldehyde; 5-Hydroxy-L-tryptophan; Serotonin; Crotonoyl-CoA; Indole-3-acetate; Indole-3-ethanol; N-Acetylserotonin; 7,8-Dihydroxykynurenate; (S)-3-Hydroxybutanoyl-CoA; 7,8-Dihydro-7,8-dihydroxykynurenate; 4-(2-Aminophenyl)-2,4-dioxobutanoate; Melatonin; 4-Hydroxy-2-quinolinecarboxylic acid; 2-Aminophenol; 2-Aminophenoxazin-3-one; N-Acetylisatin; 2-Aminomuconate; N-Acetylindoxyl; Xanthurenic acid; (Indol-3-yl)acetamide; L-Formylkynurenine; 2,3-Dihydroxyindole; Indole-3-acetaldehyde oxime; 3-Indoleacetonitrile; 3-Hydroxy-L-kynurenine; (Indol-3-yl)glycolaldehyde; gamma-Oxalocrotonate; 2-Formylaminobenzaldehyde; Quinolinate; 2-Aminomuconate semialdehyde; 2-Amino-3-carboxymuconate semialdehyde; 5-Hydroxyindoleacetaldehyde; 5-Hydroxyindoleacetate; 3-Hydroxykynurenamine; 4,8-Dihydroxyquinoline; 5-Hydroxykynurenamine; 4,6-Dihydroxyquinoline; Cinnavalininate; 5-(3'-Carboxy-3'-oxopropenyl)-4,6-dihydroxypicolinate; Formyl-N-acetyl-5-methoxykynurenamine; 6-Hydroxymelatonin; 3-Methylindolepyruvate; 4-(2-Amino-3-hydroxyphenyl)-2,4-dioxobutanoate; 5-Hydroxyindolepyruvate; Formyl-5-hydroxykynurenamine; 5-Hydroxy-N-formylkynurenine; 5-Hydroxykynurenine; 4-(2-Amino-5-hydroxyphenyl)-2,4-dioxobutanoate; Formylanthranilate; 5-(2'-Formylethyl)-4,6-dihydroxypicolinate; 5-(2'-Carboxyethyl)-4,6-dihydroxypicolinate; 5-(3'-Carboxy-3'-oxopropyl)-4,6-dihydroxypicolinate; Indoxyl; 5-Methoxytryptamine; 5-Methoxyindoleacetate; 6-Hydroxykynurenate; 8-Methoxykynurenate; 3-Methoxyanthranilate; 5-Hydroxyindoleacetylglycine; 3-Methyldioxyindole; 2-Formaminobenzoylacetate; Glucobrassicin; N-Methylserotonin; N-Methyltryptamine; Skatole; Picolinic acid; Indolylmethylthiohydroximate; Indolylmethyl-desulfoglucosinolate; S-(Indolylmethylthiohydroximoyl)-L-cysteine; N-Hydroxyl-tryptamine; (R)-(Indol-3-yl)lactate; 2-Oxoindole-3-acetate; Didemethylasterriquinone D

This pathway is Tryptophan metabolism - Nostoc sp. PCC 7524.
KEGG pathway nop00380
Class: Metabolism > Amino acid metabolism

Related pathways
Glycolysis / Gluconeogenesis; Phenylalanine, tyrosine and tryptophan biosynthesis; Aminobenzoate degradation; Nicotinate and nicotinamide metabolism
